ML_bin_25_pep (JianfengLiu1/Biohydrogen_GEMs_iMeta): Selenoamino acid metabolism
Organism: an organism or community that the file does not name
4 reactions and 2 genes.
The model file names no subsystems; reactions are grouped by the subsystem or pathway that their identifiers have in BiGG, VMH, KEGG or MetaCyc, so a group may be only a fragment of its pathway.

1. Se-Adenosylselenohomocysteine hydrolase (SEAHCYSHYD), EC 3.3.1.1
   H2O + Se-Adenosylselenohomocysteine => Adenosine + Selenohomocysteine  (cytosol)
   Genes: ML_bin_25_GM002494
   MetaNetX MNXR104302

2. Se-Adenosylselenohomocysteine hydrolase (SEAHCYSHYD_1), EC 3.3.1.1
   H2O + Se-Adenosylselenohomocysteine <=> Adenosine + Selenohomocysteine  (cytosol)
   MetaNetX MNXR104302

3. O3-Acetyl-L-serine acetate-lyase (adding hydrogen sulfide), cytosol (ACSERL), EC 2.5.1.47
   O-Acetyl-L-serine + Selenide => Acetate + Selenocysteine  (cytosol)
   KEGG R03601; MetaNetX MNXR95414

4. Selenocysteine lyase (nadph) (SELCYSLY3)
   NADPH + Selenocysteine => L-Alanine + NADP+ + Selenide  (cytosol)
   Genes: ML_bin_25_GM001878
   MetaNetX MNXR104313

Genes: ML_bin_25_GM002494, ML_bin_25_GM001878